Folate biosynthesis - Salmonella enterica subsp. enterica serovar 4,[5],12:i:- 08-1736
KEGG pathway seen00790
Organism: Salmonella enterica subsp. enterica serovar 4,[5],12:i:- 08-1736 (Prokaryotes > Bacteria > Enterobacteria > Salmonella)
Genes are placed on KEGG's reference pathway by orthology. The organism may not use every step.
Class: Metabolism > Metabolism of cofactors and vitamins

[Tetrahydrofolate biosynthesis, GTP => THF (module M00126, complete in this genome)]
1) GTP => Formamidopyrimidine nucleoside triphosphate. GTP + H2O <=> Formamidopyrimidine nucleoside triphosphate (R00428, EC 3.5.4.16). Catalysed by GTP cyclohydrolase IA: SE451236_17170.
2) Formamidopyrimidine nucleoside triphosphate => 2,5-Diaminopyrimidine nucleoside triphosphate. Formamidopyrimidine nucleoside triphosphate + H2O <=> 2,5-Diaminopyrimidine nucleoside triphosphate + Formate (R05046, EC 3.5.4.16). Catalysed by GTP cyclohydrolase IA: SE451236_17170.
3) 2,5-Diaminopyrimidine nucleoside triphosphate <=> 2,5-Diamino-6-(5'-triphosphoryl-3',4'-trihydroxy-2'-oxopentyl)-amino-4-oxopyrimidine (R05048, EC 3.5.4.16). Catalysed by GTP cyclohydrolase IA: SE451236_17170.
4) 2,5-Diamino-6-(5'-triphosphoryl-3',4'-trihydroxy-2'-oxopentyl)-amino-4-oxopyrimidine => 7,8-Dihydroneopterin 3'-triphosphate. 7,8-Dihydroneopterin 3'-triphosphate + H2O <=> 2,5-Diamino-6-(5'-triphosphoryl-3',4'-trihydroxy-2'-oxopentyl)-amino-4-oxopyrimidine (R04639, EC 3.5.4.16). Catalysed by GTP cyclohydrolase IA: SE451236_17170.
5) 7,8-Dihydroneopterin 3'-triphosphate => Dihydroneopterin phosphate. 7,8-Dihydroneopterin 3'-triphosphate + H2O <=> Dihydroneopterin phosphate + Diphosphate (R04638, EC 3.6.1.67). Catalysed by dihydroneopterin triphosphate diphosphatase: nudB (SE451236_15445).
6) Dihydroneopterin phosphate => 7,8-Dihydroneopterin. Reaction R04621. No gene is listed for this step.
7) 7,8-Dihydroneopterin => 6-(Hydroxymethyl)-7,8-dihydropterin. 7,8-Dihydroneopterin <=> Glycolaldehyde + 6-(Hydroxymethyl)-7,8-dihydropterin (R03504, EC 4.1.2.25). Catalysed by 7,8-dihydroneopterin aldolase/epimerase/oxygenase: folB (SE451236_22155).
8) 6-(Hydroxymethyl)-7,8-dihydropterin => 6-Hydroxymethyl-7,8-dihydropterin diphosphate. ATP + 6-(Hydroxymethyl)-7,8-dihydropterin <=> AMP + 6-Hydroxymethyl-7,8-dihydropterin diphosphate (R03503, EC 2.7.6.3). Catalysed by 2-amino-4-hydroxy-6-hydroxymethyldihydropteridine diphosphokinase: SE451236_06935.
9) From the product of step 7: 6-(Hydroxymethyl)-7,8-dihydropterin => Dihydropteroate. 6-(Hydroxymethyl)-7,8-dihydropterin + 4-Aminobenzoate <=> Dihydropteroate + H2O (R03066, EC 2.5.1.15). Catalysed by dihydropteroate synthase: folP (SE451236_22570).
10) From the product of step 8: 6-Hydroxymethyl-7,8-dihydropterin diphosphate => Dihydropteroate. 6-Hydroxymethyl-7,8-dihydropterin diphosphate + 4-Aminobenzoate <=> Diphosphate + Dihydropteroate (R03067, EC 2.5.1.15). Catalysed by dihydropteroate synthase: folP.
11) Dihydropteroate => Dihydrofolate. ATP + Dihydropteroate + L-Glutamate <=> ADP + Orthophosphate + Dihydrofolate (R02237, EC 6.3.2.12, 6.3.2.17). Catalysed by dihydrofolate synthase / folylpolyglutamate synthase: SE451236_18030.
12) Dihydrofolate <=> Tetrahydrofolate. Tetrahydrofolate + NAD+ <=> Dihydrofolate + NADH + H+ (R00936, EC 1.5.1.3). Catalysed by dihydrofolate reductase: folA (SE451236_06445). Alternatively: Tetrahydrofolate + NADP+ <=> Dihydrofolate + NADPH + H+ (R00939, EC 1.5.1.3). Catalysed by dihydrofolate reductase: folA.

[PreQ1 biosynthesis, GTP => 7-Aminomethyl-7-deazaguanine (module M00988, complete in this genome)]
1) GTP => Formamidopyrimidine nucleoside triphosphate. Reaction R00428 (SE451236_17170), as in step 1 of module M00126.
2) Formamidopyrimidine nucleoside triphosphate => 2,5-Diaminopyrimidine nucleoside triphosphate. Reaction R05046 (SE451236_17170), as in step 2 of module M00126.
3) 2,5-Diaminopyrimidine nucleoside triphosphate => 2,5-Diamino-6-(5'-triphosphoryl-3',4'-trihydroxy-2'-oxopentyl)-amino-4-oxopyrimidine. Reaction R05048 (SE451236_17170), as in step 3 of module M00126.
4) 2,5-Diamino-6-(5'-triphosphoryl-3',4'-trihydroxy-2'-oxopentyl)-amino-4-oxopyrimidine => 7,8-Dihydroneopterin 3'-triphosphate. Reaction R04639 (SE451236_17170), as in step 4 of module M00126.
5) 7,8-Dihydroneopterin 3'-triphosphate => 6-Carboxy-5,6,7,8-tetrahydropterin. 7,8-Dihydroneopterin 3'-triphosphate + H2O <=> 6-Carboxy-5,6,7,8-tetrahydropterin + Acetaldehyde + Triphosphate (R09959, EC 4.1.2.50). Catalysed by 6-pyruvoyltetrahydropterin/6-carboxytetrahydropterin synthase: SE451236_20840.
6) 6-Carboxy-5,6,7,8-tetrahydropterin => 7-Carboxy-7-carbaguanine. 6-Carboxy-5,6,7,8-tetrahydropterin <=> 7-Carboxy-7-carbaguanine + Ammonia (R10002, EC 4.3.99.3). Catalysed by 7-carboxy-7-deazaguanine synthase: SE451236_20850.
7) 7-Carboxy-7-carbaguanine => 7-Cyano-7-carbaguanine. 2 ATP + Ammonia + 7-Carboxy-7-carbaguanine <=> 2 AMP + 2 Diphosphate + 7-Cyano-7-carbaguanine (R09978, EC 6.3.4.20). Catalysed by 7-cyano-7-deazaguanine synthase: SE451236_08300.
8) 7-Cyano-7-carbaguanine => 7-Aminomethyl-7-carbaguanine. 7-Aminomethyl-7-carbaguanine + 2 NADP+ <=> 7-Cyano-7-carbaguanine + 2 NADPH + 2 H+ (R07605, EC 1.7.1.13). Catalysed by 7-cyano-7-deazaguanine reductase: queF (SE451236_20935).

[Molybdenum cofactor biosynthesis, GTP => molybdenum cofactor (module M00880, complete in this genome)]
1) GTP => (8S)-3',8-Cyclo-7,8-dihydroguanosine 5'-triphosphate. GTP + S-Adenosyl-L-methionine + Reduced acceptor <=> (8S)-3',8-Cyclo-7,8-dihydroguanosine 5'-triphosphate + 5'-Deoxyadenosine + L-Methionine + Acceptor (R09394, EC 4.1.99.22). Catalysed by GTP 3',8-cyclase: moaA (SE451236_10035).
2) (8S)-3',8-Cyclo-7,8-dihydroguanosine 5'-triphosphate => Precursor Z. (8S)-3',8-Cyclo-7,8-dihydroguanosine 5'-triphosphate + H2O <=> Precursor Z + Diphosphate (R11372, EC 4.6.1.17). Catalysed by cyclic pyranopterin monophosphate synthase: moaC (SE451236_10045).
3) Precursor Z => Molybdopterin. Precursor Z + 2 Thiocarboxy-[sulfur-carrier protein] <=> Molybdopterin + 2 Sulfur-carrier protein (R09395, EC 2.8.1.12). Catalysed by molybdopterin synthase catalytic subunit: moaE (SE451236_10055).
4) Molybdopterin => Adenylated molybdopterin. ATP + Molybdopterin <=> Diphosphate + Adenylated molybdopterin (R09726, EC 2.7.7.75). Catalysed by molybdopterin adenylyltransferase: mogA (SE451236_06050).
5) Adenylated molybdopterin => Molybdoenzyme molybdenum cofactor. Adenylated molybdopterin + Molybdate <=> Molybdoenzyme molybdenum cofactor + AMP + H2O (R09735, EC 2.10.1.1). Catalysed by molybdopterin molybdotransferase: SE451236_10265.

[Further reactions]
  GTP => 2,5-Diamino-6-(5-phospho-D-ribosylamino)pyrimidin-4(3H)-one. GTP + 4 H2O <=> Formate + 2,5-Diamino-6-(5-phospho-D-ribosylamino)pyrimidin-4(3H)-one + 2 Orthophosphate (R00425, EC 3.5.4.25). Catalysed by GTP cyclohydrolase II: ribA (SE451236_14490).
  7,8-Dihydroneopterin 3'-triphosphate => 6-Pyruvoyltetrahydropterin. 7,8-Dihydroneopterin 3'-triphosphate <=> 6-Pyruvoyltetrahydropterin + Triphosphate (R04286, EC 4.2.3.12). Catalysed by 6-pyruvoyltetrahydropterin/6-carboxytetrahydropterin synthase: SE451236_20840.
  7,8-Dihydroneopterin => 7,8-Dihydroxanthopterin. 7,8-Dihydroneopterin + Oxygen <=> 7,8-Dihydroxanthopterin + Formate + Glycolaldehyde (R11037, EC 1.13.11.81). Catalysed by 7,8-dihydroneopterin aldolase/epimerase/oxygenase: folB.
  7,8-Dihydroneopterin <=> 7,8-Dihydromonapterin (R11073, EC 5.1.99.8). Catalysed by 7,8-dihydroneopterin aldolase/epimerase/oxygenase: folB.
  4-(beta-D-Ribofuranosyl)aniline 5'-phosphate + 6-Hydroxymethyl-7,8-dihydropterin diphosphate => N-[(7,8-Dihydropterin-6-yl)methyl]-4-(beta-D-ribofuranosyl)aniline 5'-phosphate. 6-Hydroxymethyl-7,8-dihydropterin diphosphate + 4-(beta-D-Ribofuranosyl)aniline 5'-phosphate <=> N-[(7,8-Dihydropterin-6-yl)methyl]-4-(beta-D-ribofuranosyl)aniline 5'-phosphate + Diphosphate (R10339, EC 2.5.1.105). Catalysed by 7,8-dihydropterin-6-yl-methyl-4-(beta-D-ribofuranosyl)aminobenzene 5'-phosphate synthase: SE451236_20845.
  Dihydrofolate <=> Folate. Dihydrofolate + NAD+ <=> Folate + NADH + H+ (R02235, EC 1.5.1.3). Catalysed by dihydrofolate reductase: folA.
  Folate => Tetrahydrofolate. Tetrahydrofolate + 2 NAD+ <=> Folate + 2 NADH + 2 H+ (R00937, EC 1.5.1.3). Catalysed by dihydrofolate reductase: folA.
  Tetrahydrofolate <=> THF-L-glutamate. ATP + Tetrahydrofolate + L-Glutamate <=> ADP + Orthophosphate + THF-L-glutamate (R00942, EC 6.3.2.17). Catalysed by dihydrofolate synthase / folylpolyglutamate synthase: SE451236_18030.
  Folate => Tetrahydrofolate. Tetrahydrofolate + 2 NADP+ <=> Folate + 2 NADPH + 2 H+ (R00940, EC 1.5.1.3). Catalysed by dihydrofolate reductase: folA.
  Dihydrofolate <=> Folate. Dihydrofolate + NADP+ <=> Folate + NADPH + H+ (R02236, EC 1.5.1.3). Catalysed by dihydrofolate reductase: folA.
  7,8-Dihydrobiopterin => Tetrahydrobiopterin. Tetrahydrobiopterin + NADP+ <=> 7,8-Dihydrobiopterin + NADPH + H+ (R11765, EC 1.5.1.3). Catalysed by dihydrofolate reductase: folA.
  Molybdoenzyme molybdenum cofactor => Guanylyl molybdenum cofactor. Molybdoenzyme molybdenum cofactor + GTP <=> Guanylyl molybdenum cofactor + Diphosphate (R11581, EC 2.7.7.77). Catalysed by molybdenum cofactor guanylyltransferase: mobA (SE451236_00930).
  Chorismate => 4-Amino-4-deoxychorismate. Chorismate + L-Glutamine <=> 4-Amino-4-deoxychorismate + L-Glutamate (R01716, EC 2.6.1.85). Catalysed by para-aminobenzoate synthetase component II: SE451236_03560; para-aminobenzoate synthetase component I: pabB (SE451236_15065).
  4-Amino-4-deoxychorismate => 4-Aminobenzoate. 4-Amino-4-deoxychorismate <=> 4-Aminobenzoate + Pyruvate (R05553, EC 4.1.3.38). Catalysed by 4-amino-4-deoxychorismate lyase: SE451236_11840.
  THF-polyglutamate <=> THF-polyglutamate. ATP + THF-polyglutamate(n) + L-Glutamate <=> ADP + Orthophosphate + THF-polyglutamate(n+1) (R04241, EC 6.3.2.17). Catalysed by dihydrofolate synthase / folylpolyglutamate synthase: SE451236_18030.

[Other genes on the map]
  SE451236_10040: molybdopterin biosynthesis protein

[Modules complete in this genome]
  Tetrahydrofolate biosynthesis, GTP => THF (M00126)
  Molybdenum cofactor biosynthesis, GTP => molybdenum cofactor (M00880)
  PreQ1 biosynthesis, GTP => 7-Aminomethyl-7-deazaguanine (M00988)
